Peptidoglycan biosynthesis in Klebsiella pneumoniae subsp. pneumoniae HS11286
Subsystem of KBase model GCF_000240185.1, a genome-scale metabolic model of Klebsiella pneumoniae subsp. pneumoniae HS11286. It holds 7 reactions and 4 genes.
The model file names no subsystems; reactions are grouped by the subsystem or pathway that their identifiers have in BiGG, VMH, KEGG or MetaCyc, so a group may be only a fragment of its pathway.

reaction | equation | compartment | EC | gene rule | PMID
Undecaprenyl-diphosphate phosphohydrolase | H2O + Bactoprenyl diphosphate => Phosphate + 2 H+ + Undecaprenylphosphate | cytosol | 3.6.1.27 | KPHS_45900 | -
UDPMurAc(oyl-L-Ala-D-gamma-Glu-L-Lys-D-Ala-D-Ala):undecaprenyl-phosphate phospho-N-acetylmuramoyl-pentapeptide-transferase | Undecaprenylphosphate + UDPMurAc(oyl-L-Ala-D-gamma-Glu-L-Lys-D-Ala-D-Ala) <=> UMP + MurAc(oyl-L-Ala-D-gamma-Glu-L-Lys-D-Ala-D-Ala)-diphospho- undecaprenol | cytosol | 2.7.8.13 | KPHS_08070 | -
UDP-N-acetylmuramoyl-L-alanyl-gamma-D-glutamyl-meso-2,6-diaminopimeloyl-D-alanyl-D-alanine:undecaprenyl-phosphate phospho-N-acetylmuramoyl-pentapeptide-transferase | Undecaprenylphosphate + UDP-N-acetylmuramoyl-L-alanyl-D-glutamyl-6-carboxy-L-lysyl-D-alanyl- D-alanine <=> UMP + Undecaprenyl-diphospho-N-acetylmuramoyl-L-alanyl-D-glutamyl-meso-2-6-diaminopimeloyl-D-alanyl-D-alanine | cytosol | 2.7.8.13 | KPHS_08070 | -
UDP-N-acetyl-D-glucosamine:undecaprenyl-diphospho-N-acetylmuramoyl-L-alanyl-gamma-D-glutamyl-meso-2,6-diaminopimeloyl-D-alanyl-D-alanine 4-beta-N-acetylglucosaminlytransferase | UDP-N-acetylglucosamine + Undecaprenyl-diphospho-N-acetylmuramoyl-L-alanyl-D-glutamyl-meso-2-6-diaminopimeloyl-D-alanyl-D-alanine <=> UDP + Undecaprenyl-diphospho-N-acetylmuramoyl--N-acetylglucosamine-L-ala-D-glu-meso-2-6-diaminopimeloyl-D-ala-D-ala | cytosol | 2.4.1.227 | KPHS_08100 | -
Undecaprenyl-diphospho-N-acetylmuramoyl-(N-acetylglucosamine)- | ATP + NH3 + Undecaprenyl-diphospho-N-acetylmuramoyl--N-acetylglucosamine-L-ala-D-glu-meso-2-6-diaminopimeloyl-D-ala-D-ala => ADP + Phosphate + H+ + Undecaprenyl-diphospho-N-acetylmuramoyl-(N-acetylglucosamine)-L-alanyl-D-glutaminyl-meso-2,6-diaminopimeloyl-D-alanyl-D-alanine | cytosol | 6.3.1.2 | KPHS_00270 | -
UDP-N-acetyl-D-glucosamine:N-acetyl-alpha-D-muramyl(oyl-L-Ala-gamma-D-Glu-L-Lys-D-Ala-D-Ala)-diphosphoundecaprenol 4-beta-N-acetylglucosaminlytransferase | UDP-N-acetylglucosamine + MurAc(oyl-L-Ala-D-gamma-Glu-L-Lys-D-Ala-D-Ala)-diphospho- undecaprenol <=> UDP + Undecaprenyl-diphospho-N-acetylmuramoyl-(N-acetylglucosamine)-L-alanyl-gamma-D-glutamyl-L-lysyl-D-alanyl-D-alanine | cytosol | 2.4.1.227 | KPHS_08100 | -
Undecaprenyl-diphospho-N-acetylmuramoyl-(N-acetylglucosamine)-L-alanyl-gamma-D-glutamyl-L-lysyl-D-alanyl-D-alanine:ammonia ligase (ADP-forming) | ATP + NH3 + Undecaprenyl-diphospho-N-acetylmuramoyl-(N-acetylglucosamine)-L-alanyl-gamma-D-glutamyl-L-lysyl-D-alanyl-D-alanine => ADP + Phosphate + H+ + Undecaprenyl-diphospho-N-acetylmuramoyl-(N-acetylglucosamine)-L-alanyl-D-isoglutaminyl-L-lysyl-D-alanyl-D-alanine | cytosol | 6.3.5.- | KPHS_00270 | -